# Lysine degradation - Corynebacterium pseudotuberculosis 316
KEGG pathway cpg00310
Organism: Corynebacterium pseudotuberculosis 316 (Prokaryotes > Bacteria > Actinomycetota > Corynebacterium)
The steps and any description are KEGG's general ones. This genome's genes are matched to them by orthology.
Class: Metabolism > Amino acid metabolism

Reactions:
* 5-Oxopentanoate <=> Glutarate. 5-Oxopentanoate + NAD+ + H2O <=> Glutarate + NADH + H+ (R02401, EC 1.2.1.20). Catalysed by succinate-semialdehyde dehydrogenase / glutarate-semialdehyde dehydrogenase: CP316_03340, CP316_09985.
* Enzyme N6-(dihydrolipoyl)lysine => Enzyme N6-(lipoyl)lysine. Enzyme N6-(dihydrolipoyl)lysine + NAD+ <=> Enzyme N6-(lipoyl)lysine + NADH + H+ (R07618, EC 1.8.1.4). Catalysed by dihydrolipoyl dehydrogenase: lpdA (CP316_01290).
